Pathway: RNA degradation - Erythrobacter sp. SDW2
KEGG pathway erys03018
Organism: Erythrobacter sp. SDW2 (Prokaryotes > Bacteria > Alphaproteobacteria > Erythrobacter)
Derived from the reference map by orthology, which does not show that the pathway is active here.
Only part of this genome's gene assignments is listed here.
Class: Genetic Information Processing > Folding, sorting and degradation

Genes
  pnp (LY632_10790): polyribonucleotide nucleotidyltransferase [K00962; EC 2.7.7.8]
  LY632_11975: CCA tRNA nucleotidyltransferase [K00970; EC 2.7.7.19]
  eno (LY632_09015): phosphopyruvate hydratase [K01689; EC 4.2.1.11]
  rho (LY632_02610): transcription termination factor Rho [K03628]
  recQ (LY632_03615): ATP-dependent DNA helicase RecQ [K03654; EC 5.6.2.4]
  hfq (LY632_08520): host factor-I protein [K03666]
  dnaK (LY632_08695): molecular chaperone DnaK [K04043]
  groL (LY632_01285): chaperonin GroEL [K04077; EC 5.6.1.7]
  LY632_07725: RNA pyrophosphohydrolase [K08311; EC 3.6.1.-]
  rnr (LY632_08635): ribonuclease R [K12573; EC 3.1.13.1]
  LY632_08210: ribonuclease J [K12574; EC 3.1.-.-]
  ppk2 (LY632_03580): polyphosphate kinase [K22468; EC 2.7.4.34]
